Vitamin B2 metabolism in Klebsiella quasipneumoniae 700603
Subsystem of AGORA2 Klebsiella quasipneumoniae 700603, a genome-scale metabolic model of Klebsiella quasipneumoniae 700603, version 2.01. It holds 15 reactions and 18 genes.
Reactions are grouped by the subsystem they have in other AGORA2 strains.

- D-ribulose 5-phosphate(2-) -> 3,4-dihydroxy-2-butanone 4-phosphate + Formate + H+ in the cytoplasm. 3,4-Dihydroxy-2-butanone-4-phosphate synthase (EC 4.1.99.12), encoded by 1276653.3.3498_6.peg.
- 4-(1-D-Ribitylamino)-5-aminouracil + 3,4-dihydroxy-2-butanone 4-phosphate -> 6,7-Dimethyl-8-(1-D-ribityl)lumazine + 2 H2O + phosphate in the cytoplasm. riboflavin synthase (EC 2.5.1.9), encoded by 1276653.3.3119_8.peg.
- 2 6,7-Dimethyl-8-(1-D-ribityl)lumazine -> 4-(1-D-Ribitylamino)-5-aminouracil + Riboflavin in the cytoplasm. riboflavin synthase (EC 2.5.1.9), encoded by 1276653.3.1527_10.peg.
- ATP + Riboflavin -> ADP + FMN + H+ in the cytoplasm. Riboflavin Kinase (EC 2.7.1.26), encoded by 1276653.3.2605_17_19.peg.
- FMN + H2O -> phosphate + Riboflavin in the cytoplasm. Acid Phosphatase (FMN) (EC 3.1.3.2), encoded by WP_004202280.1.
- ATP + FMN + H+ -> FAD + Diphosphate in the cytoplasm. FMN Adenylyltransferase (EC 2.7.7.2), encoded by 1276653.3.2605_17_19.peg.
- FMN + H+ + NADH -> Reduced FMN + NAD+ in the cytoplasm. FMN reductase (EC 1.5.1.29), encoded by KP700603_RS25270 or WP_004204502.1.
- 2,5-Diamino-6-(ribosylamino)-4-(3H)-pyrimidinone 5-phosphate + H2O + H+ -> 5-Amino-6-(5-phosphoribosylamino)uracil + Ammonium in the cytoplasm. diaminohydroxyphosphoribosylaminopryrimidine deaminase (25drapp) (EC 3.5.4.26), encoded by 1276653.3.3120_2_5.peg.
- 5-Amino-6-(5-phosphoribosylamino)uracil + H+ + NADPH -> 5-Amino-6-(5-phosphoribitylamino)uracil + NADP+ in the cytoplasm. 5-amino-6-(5-phosphoribosylamino)uracil reductase (EC 1.1.1.193), encoded by 1276653.3.3120_2_5.peg.
- 5-Amino-6-(5-phosphoribitylamino)uracil + H2O -> 4-(1-D-Ribitylamino)-5-aminouracil + phosphate in the cytoplasm. pyrimidine phosphatase (EC 3.1.3.-), encoded by WP_004203436.1.
- 4 Fe2+ + 4 H+ + O2 -> 4 Fe3+ + 2 H2O in the cytoplasm. Ferroxidase (EC 1.16.3.1), encoded by KP700603_RS19620.
- GTP + 3 H2O -> 2,5-Diamino-6-hydroxy-4-(5-phosphoribosylamino)-pyrimidine + Formate + 2 H+ + Diphosphate in the cytoplasm. GTP cyclohydrolase II (EC 3.5.4.25), encoded by 1276653.3.2281.peg.
- 2,5-Diamino-6-hydroxy-4-(5-phosphoribosylamino)-pyrimidine + H2O + H+ -> 5-Amino-6-(5-phosphoribosylamino)uracil + Ammonium in the cytoplasm. diaminohydroxyphosphoribosylaminopyrimidine deaminase (EC 3.5.4.26), encoded by (KP700603_RS10550 and KP700603_RS10550) or WP_004202546.1 or KP700603_RS19425.
- ATP + GTP -> AMP + Guanosine 3-diphosphate 5-triphosphate + H+ in the cytoplasm. GTP diphosphokinase (EC 2.7.6.5), encoded by KP700603_RS07420 or KP700603_RS09420.
- H2O + NMN -> phosphate + N-Ribosylnicotinamide in the cytoplasm. 5-Nucleotidase (dTMP) (EC 3.1.3.35, 3.1.3.5, 3.1.3.89), encoded by KP700603_RS11020 or KP700603_RS04410.